Fatty acid elongation in Pseudomonas mendocina (strain NK-01)
Subsystem of Path2Models BMID000000140956, a genome-scale metabolic model of Pseudomonas mendocina (strain NK-01). It holds 20 reactions and 31 genes.
The model assigns no subsystems; reactions are grouped by the KEGG pathway of their KEGG reaction, so a group may be only a fragment of its pathway. Arrows are two-way because the pipeline did not curate directions.

reaction | equation | compartment | EC | gene rule | PMID
butanoyl-CoA:acetyl-CoA C-butanoyltransferase | CoA + 3-oxohexanoyl-CoA <=> acetyl-CoA(4-) + butanoyl-CoA | intracellular | 2.3.1.155, 2.3.1.16, 2.3.1.9 | MDS_0849 or MDS_1190 or MDS_2115 or MDS_2683 or MDS_3526 or MDS_3963 or MDS_4125 | -
(S)-hydroxyhexanoyl-CoA:NAD+ oxidoreductase | H(+) + NADH(2-) + 3-oxohexanoyl-CoA <=> (S)-3-hydroxyhexanoyl-CoA + NAD(+) | intracellular | 1.1.1.211, 1.1.1.35 | MDS_1633 or MDS_2116 or MDS_2754 | -
(S)-Hydroxyhexanoyl-CoA hydro-lyase | H2O + trans-hex-2-enoyl-CoA <=> (S)-3-hydroxyhexanoyl-CoA | intracellular | 4.2.1.-, 4.2.1.17, 4.2.1.74 | MDS_1633 or MDS_2116 or MDS_2222 or MDS_2614 or MDS_2861 | -
(S)-hydroxyoctanoyl-CoA:NAD+ oxidoreductase | H(+) + NADH(2-) + 3-oxooctanoyl-CoA <=> (S)-3-hydroxyoctanoyl-CoA + NAD(+) | intracellular | 1.1.1.211, 1.1.1.35 | MDS_1633 or MDS_2116 or MDS_2754 | -
(S)-Hydroxyoctanoyl-CoA hydro-lyase | H2O + trans-oct-2-enoyl-CoA <=> (S)-3-hydroxyoctanoyl-CoA | intracellular | 4.2.1.17, 4.2.1.74 | MDS_1633 or MDS_2116 or MDS_2222 or MDS_2614 or MDS_2861 | -
(S)-hydroxydecanoyl-CoA:NAD+ oxidoreductase | H(+) + NADH(2-) + 3-oxodecanoyl-CoA <=> (S)-3-hydroxydecanoyl-CoA + NAD(+) | intracellular | 1.1.1.211, 1.1.1.35 | MDS_1633 or MDS_2116 or MDS_2754 | -
(S)-Hydroxydecanoyl-CoA hydro-lyase | H2O + trans-dec-2-enoyl-CoA <=> (S)-3-hydroxydecanoyl-CoA | intracellular | 4.2.1.17, 4.2.1.74 | MDS_1633 or MDS_2116 or MDS_2222 or MDS_2614 or MDS_2861 or MetaCyc_GIWS_1442_MONOMER or MetaCyc_GIWS_1443_MONOMER or MetaCyc_GIWS_2050_MONOMER or MetaCyc_GIWS_2141_MONOMER or MetaCyc_GIWS_2250_MONOMER or MetaCyc_GIWS_2647_MONOMER or MetaCyc_GIWS_2785_MONOMER or MetaCyc_GIWS_2900_MONOMER or MetaCyc_GIWS_2912_MONOMER or MetaCyc_GIWS_3606_MONOMER | -
(S)-3-hydroxydodecanoyl-CoA:NAD+ oxidoreductase | H(+) + NADH(2-) + 3-oxolauroyl-CoA <=> (S)-3-hydroxylauroyl-CoA + NAD(+) | intracellular | 1.1.1.211, 1.1.1.35 | MDS_1633 or MDS_2116 or MDS_2754 | -
(S)-3-Hydroxydodecanoyl-CoA hydro-lyase | H2O + trans-dodec-2-enoyl-CoA(4-) <=> (S)-3-hydroxylauroyl-CoA | intracellular | 4.2.1.17, 4.2.1.74 | MDS_1633 or MDS_2116 or MDS_2222 or MDS_2614 or MDS_2861 | -
(S)-3-Hydroxytetradecanoyl-CoA:NAD+ oxidoreductase | H(+) + NADH(2-) + 3-oxotetradecanoyl-CoA <=> (S)-3-hydroxytetradecanoyl-CoA + NAD(+) | intracellular | 1.1.1.211, 1.1.1.35 | MDS_1633 or MDS_2116 or MDS_2754 | -
(S)-3-Hydroxytetradecanoyl-CoA hydro-lyase | H2O + trans-tetradec-2-enoyl-CoA <=> (S)-3-hydroxytetradecanoyl-CoA | intracellular | 4.2.1.17, 4.2.1.74 | MDS_1633 or MDS_2116 or MDS_2222 or MDS_2614 or MDS_2861 | -
(S)-3-Hydroxyhexadecanoyl-CoA:NAD+ oxidoreductase | H(+) + NADH(2-) + 3-oxopalmitoyl-CoA(4-) <=> NAD(+) + (S)-3-hydroxypalmitoyl-CoA | intracellular | 1.1.1.211, 1.1.1.35 | MDS_1633 or MDS_2116 or MDS_2754 | -
(S)-3-Hydroxyhexadecanoyl-CoA hydro-lyase | H2O + (E)-hexadec-2-enoyl-CoA <=> (S)-3-hydroxypalmitoyl-CoA | intracellular | 4.2.1.17, 4.2.1.74 | MDS_1633 or MDS_2116 or MDS_2222 or MDS_2614 or MDS_2861 | -
hexadecanoyl-CoA:NADP+ trans-2-oxidoreductase | H(+) + (E)-hexadec-2-enoyl-CoA + NADPH <=> NADP(+) + palmitoyl-CoA | intracellular | 1.3.1.38, 1.3.1.8 | MDS_2981 | -
trans-Tetradec-2-enoyl-CoA reductase | H(+) + NADPH + trans-tetradec-2-enoyl-CoA <=> myristoyl-CoA(4-) + NADP(+) | intracellular | 1.3.1.38, 1.3.1.8 | MDS_2981 | -
trans-Dodec-2-enoyl-CoA reductase | H(+) + NADPH + trans-dodec-2-enoyl-CoA(4-) <=> lauroyl-CoA(4-) + NADP(+) | intracellular | 1.3.1.38, 1.3.1.8 | MDS_2981 | -
trans-Dec-2-enoyl-CoA reductase | H(+) + trans-dec-2-enoyl-CoA + NADPH <=> decanoyl-CoA + NADP(+) | intracellular | 1.3.1.38, 1.3.1.8 | MDS_2981 | -
trans-Oct-2-enoyl-CoA reductase | H(+) + NADPH + trans-oct-2-enoyl-CoA <=> octanoyl-CoA(4-) + NADP(+) | intracellular | 1.3.1.38, 1.3.1.8 | MDS_2981 | -
trans-Hex-2-enoyl-CoA reductase | H(+) + NADPH + trans-hex-2-enoyl-CoA <=> NADP(+) + hexanoyl-CoA | intracellular | 1.3.1.38, 1.3.1.8 | MDS_0639 or MDS_2981 | -
Palmitoyl-CoA hydrolase | H2O + palmitoyl-CoA <=> H(+) + palmitate + CoA | intracellular | 3.1.2.2, 3.1.2.22 | MDS_0107 or MDS_4036 or MDS_2667 or MDS_1553 or MDS_1554 or MDS_3608 | -

Genes: MDS_0849, MDS_1190, MDS_2115, MDS_2683, MDS_3526, MDS_3963, MDS_4125, MDS_1633, MDS_2116, MDS_2754, MDS_2222, MDS_2614, MDS_2861, MetaCyc_GIWS_1442_MONOMER, MetaCyc_GIWS_1443_MONOMER, MetaCyc_GIWS_2050_MONOMER, MetaCyc_GIWS_2141_MONOMER, MetaCyc_GIWS_2250_MONOMER, MetaCyc_GIWS_2647_MONOMER, MetaCyc_GIWS_2785_MONOMER, MetaCyc_GIWS_2900_MONOMER, MetaCyc_GIWS_2912_MONOMER, MetaCyc_GIWS_3606_MONOMER, MDS_0107, MDS_4036, MDS_2667, MDS_1553, MDS_1554, MDS_3608, MDS_2981, MDS_0639